Lipopolysaccharide biosynthesis in Carnobacterium maltaromaticum
Subsystem of Carnobacterium_maltaromaticum_S42_bc37_testmultiplegenomes (TheMEMOLab/SalmonMicrobialGenomeAtlas_SMGA), a genome-scale metabolic model of Carnobacterium maltaromaticum. It holds 29 reactions and 1 gene.

- D-Arabinose + Pyruvate => 3-Deoxy-D-manno-2-octulosonate in the cytosol. 3-Deoxy-D-manno-octulosonate synthase, no gene assigned.
- CTP + 3-Deoxy-D-manno-2-octulosonate => CMP-3-deoxy-D-manno-octulosonate + Diphosphate in the cytosol. 3-deoxy-manno-octulosonate cytidylyltransferase (EC 2.7.7.38), no gene assigned.
- CMP-3-deoxy-D-manno-octulosonate + KDO-lipid IV(A) <=> CMP + H+ + KDO(2)-lipid IV(A) in the cytosol. 3-deoxy-D-manno-octulosonic acid transferase, no gene assigned.
- Dodecanoyl-ACP (n-C12:0ACP) + KDO(2)-lipid IV(A) => acyl carrier protein + KDO(2)-lipid IV(A) with laurate in the cytosol. Endotoxin Synthesis (lauroyl transferase) (EC 2.3.1.241), no gene assigned.
- KDO(2)-lipid IV(A) with laurate + Myristoyl-ACP (n-C14:0ACP) => acyl carrier protein + KDO(2)-lipid (A) in the cytosol. Endotoxin Synthesis (myristoyl transferase) (EC 2.3.1.243), no gene assigned.
- ADP-L-glycero-D-manno-heptose + KDO(2)-lipid (A) => ADP + H+ + heptosyl-kdo2-lipidA in the cytosol. heptosyltransferase I (LPS core synthesis) (EC 2.4), no gene assigned.
- ADP-L-glycero-D-manno-heptose + heptosyl-kdo2-lipidA => ADP + H+ + heptosyl-heptosyl-kdo2-lipidA in the cytosol. heptosyltransferase II (LPS core synthesis) (EC 2), no gene assigned.
- ATP + heptosyl-heptosyl-kdo2-lipidA => ADP + H+ + phospho-heptosyl-heptosyl-kdo2-lipidA in the cytosol. LPS heptose kinase I (LPS core synthesis), no gene assigned.
- ADP-L-glycero-D-manno-heptose + phospho-heptosyl-heptosyl-kdo2-lipidA => ADP + H+ + heptosyl-phospho-heptosyl-heptosyl-kdo2-lipidA in the cytosol. heptosyltransferase III (LPS core synthesis), no gene assigned.
- ATP + heptosyl-phospho-heptosyl-heptosyl-kdo2-lipidA => ADP + H+ + phospho-heptosyl-phospho-heptosyl-heptosyl-kdo2-lipidA in the cytosol. LPS heptose kinase II (LPS core synthesis), no gene assigned.
- CMP-3-deoxy-D-manno-octulosonate + phospho-heptosyl-phospho-heptosyl-heptosyl-kdo2-lipidA => CMP + H+ + kdo-phospho-heptosyl-phospho-heptosyl-heptosyl-kdo2-lipidA in the cytosol. 3-deoxy-D-manno-octulosonic acid transferase III (LPS core biosynthesis), no gene assigned.
- dTDP-L-rhamnose + kdo-phospho-heptosyl-phospho-heptosyl-heptosyl-kdo2-lipidA => dTDP + H+ + inner core oligosaccharide lipid A (E coli) in the cytosol. rhamnosyltransferase I (LPS core biosynthesis), no gene assigned.
- inner core oligosaccharide lipid A (E coli) + UDPglucose => glucosyl-inner core oligosaccharide lipid A + H+ + UDP in the cytosol. glucosyltransferase I (LPS core synthesis), no gene assigned.
- glucosyl-inner core oligosaccharide lipid A + UDPglucose => galactosyl-glucosyl-inner core oligosaccharide lipid A + H+ + UDP in the cytosol. galactosyltransferase I (LPS core synthesis), no gene assigned.
- galactosyl-glucosyl-inner core oligosaccharide lipid A + UDPglucose => glucosyl-galactosyl-glucosyl-inner core oligosaccharide lipid A + H+ + UDP in the cytosol. glucosyltransferase II (LPS core synthesis), no gene assigned.
- glucosyl-galactosyl-glucosyl-inner core oligosaccharide lipid A + UDPglucose => glucosyl-glucosyl-galactosyl-glucosyl-inner core oligosaccharide lipid A + H+ + UDP in the cytosol. glucosyltransferase III (LPS core synthesis), no gene assigned.
- ADP-L-glycero-D-manno-heptose + glucosyl-glucosyl-galactosyl-glucosyl-inner core oligosaccharide lipid A => ADP + core oligosaccharide lipid A + H+ in the cytosol. heptosyltransferase IV (LPS core synthesis) (EC 2.4.1.56), no gene assigned.
- CMP-3-deoxy-D-manno-octulosonate + 2,3,23-Tetrakis(beta-hydroxymyristoyl)-D-glucosaminyl-1,6-beta-D-glucosamine 1,4-bisphosphate => CMP + H+ + KDO-lipid IV(A) in the cytosol. 3-deoxy-D-manno-octulosonic acid transferase (EC 2.4.99.12), no gene assigned.
- Sedoheptulose 7-phosphate <=> D-Glycero-D-manno-heptose 7-phosphate in the cytosol. sedoheptulose 7-phosphate isomerase (reversible), no gene assigned.
- ATP + D-Glycero-D-manno-heptose 7-phosphate => ADP + D-Glycero-D-manno-heptose 1,7-bisphosphate + H+ in the cytosol. D-glycero-D-manno-heptose 7-phosphate kinase, no gene assigned.
- D-Glycero-D-manno-heptose 1,7-bisphosphate + H2O => D-Glycero-D-manno-heptose 1-phosphate + phosphate in the cytosol. D-glycero-D-manno-heptose 1,7-bisphosphate phosphatase, no gene assigned.
- ATP + D-Glycero-D-manno-heptose 1-phosphate + H+ => ADP-D-glycero-D-manno-heptose + Diphosphate in the cytosol. D-glycero-D-manno-hepose 1-phosphate adenyltransferase (EC 2.7.7.70), no gene assigned.
- ADP-D-glycero-D-manno-heptose => ADP-L-glycero-D-manno-heptose in the cytosol. ADP-D-glycero-D-manno-heptose epimerase (EC 5.1.3.20), no gene assigned.
- dTDP-4-dehydro-6-deoxy-L-mannose(2-) + H+ + NADPH <=> dTDP-L-rhamnose + NADP+ in the cytosol. dTDP-4-dehydrorhamnose reductase, reversible, encoded by Carnobacterium_maltaromaticum_S42_bc37__testmultiplegenomes.RAST.CDS.3108.
- H2O + UDP-3-O-(3-hydroxytetradecanoyl)-N-acetylglucosamine => Acetate + UDP-3-O-(3-hydroxytetradecanoyl)-D-glucosamine in the cytosol. UDP-3-O-acetylglucosamine deacetylase (EC 3.5.1.108), no gene assigned.
- (R)-3-Hydroxytetradecanoyl-[acyl-carrier protein] + UDP-3-O-(3-hydroxytetradecanoyl)-D-glucosamine => acyl carrier protein + H+ + UDP-2,3-bis(3-hydroxytetradecanoyl)glucosamine in the cytosol. UDP-3-O-(3-hydroxymyristoyl)glucosamine acyltransferase (EC 2.3.1.191), no gene assigned.
- 2,3-Bis(3-hydroxytetradecanoyl)-beta-D-glucosaminyl 1-phosphate + UDP-2,3-bis(3-hydroxytetradecanoyl)glucosamine => H+ + Lipid A Disaccharide + UDP in the cytosol. Lipid A disaccaride synthase (EC 2.4.1.182), no gene assigned.
- ATP + Lipid A Disaccharide => ADP + H+ + 2,3,23-Tetrakis(beta-hydroxymyristoyl)-D-glucosaminyl-1,6-beta-D-glucosamine 1,4-bisphosphate in the cytosol. Tetraacyldisaccharide 4kinase (EC 2.7.1.130), no gene assigned.
- H2O + UDP-2,3-bis(3-hydroxytetradecanoyl)glucosamine => 2 H+ + 2,3-Bis(3-hydroxytetradecanoyl)-beta-D-glucosaminyl 1-phosphate + UMP in the cytosol. UDP-sugar hydrolase (EC 3.6.1.54), no gene assigned.